Thiamine metabolism in Bordetella bronchiseptica 253
Subsystem of KBase model GCF_000318015.1, a genome-scale metabolic model of Bordetella bronchiseptica 253. It holds 6 reactions and 6 genes.
The model file names no subsystems; reactions are grouped by the subsystem or pathway that their identifiers have in BiGG, VMH, KEGG or MetaCyc, so a group may be only a fragment of its pathway.

1. ATP:4-amino-5-hydroxymethyl-2-methylpyrimidine 5-phosphotransferase, EC 2.7.1.49
   ATP + Toxopyrimidine <=> ADP + H+ + 4-Amino-5-phosphomethyl-2-methylpyrimidine  (cytosol)
   Genes: BN112_4015 and BN112_3962
   KEGG R03471

2. ATP:4-amino-2-methyl-5-phosphomethylpyrimidine phosphotransferase, EC 2.7.4.7
   ATP + H+ + 4-Amino-5-phosphomethyl-2-methylpyrimidine <=> ADP + 4-Amino-2-methyl-5-diphosphomethylpyrimidine  (cytosol)
   Genes: BN112_4015 and BN112_3962
   KEGG R04509

3. 2-methyl-4-amino-5-hydroxymethylpyrimidine-diphosphate:4-methyl-5-(2-phosphoethyl)-thiazole 2-methyl-4-aminopyridine-5-methenyltransferase, EC 2.5.1.3
   4-Methyl-5--2-phosphoethyl-thiazole + 4-Amino-2-methyl-5-diphosphomethylpyrimidine <=> PPi + Thiamine phosphate  (cytosol)
   Genes: BN112_4014
   KEGG R03223

4. ATP:thiamin-phosphate phosphotransferase, EC 2.7.4.16
   ATP + H+ + Thiamine phosphate <=> ADP + TPP  (cytosol)
   Genes: BN112_2489
   KEGG R00617

5. glycine oxidase, EC 1.4.3.19
   Glycine => 3 H+ + Iminoglycine  (cytosol)
   Genes: BN112_0891
   KEGG R07463

6. 1-Deoxy-D-xylulose-5-phosphate pyruvate-lyase (carboxylating), EC 2.2.1.7
   Pyruvate + H+ + Glyceraldehyde3-phosphate => CO2 + 1-deoxy-D-xylulose5-phosphate  (cytosol)
   Genes: BN112_1603
   KEGG R05636